Dyella79_base (Unsaif/metabolic_modelling_advancements): Aromatic Compound degradation
Organism: an organism or community that the file does not name
7 reactions and 2 genes.
The model file names no subsystems; reactions are grouped by the subsystem or pathway that their identifiers have in BiGG, VMH, KEGG or MetaCyc, so a group may be only a fragment of its pathway.

- CoA + 4 H+ + O-Succinylbenzoyl-CoA ⇌ Succinyl-CoA + Benzoyl-CoA in the cytosol. Benzoylsuccinyl-CoA thiolase, no gene assigned.
- 4 H+ + Succinyl-CoA + Benzoate ⇌ Succinate + Benzoyl-CoA in the cytosol. Succinyl:benzoate CoA transferase, encoded by WP_026634563.1.
- 4-Hydroxybenzoate + Succinyl-CoA ⇌ Succinate + 4 hydroxybenoyl CoA in the cytosol. Succinyl:4-hydroxybenzoate CoA transferase, encoded by WP_026634563.1.
- 6 H+ + 4 hydroxybenoyl CoA + Ferredoxin (reduced form 4:2) → H2O + Benzoyl-CoA + Ferredoxin (oxidized form 4:2) in the cytosol. 4-hydroxybenzoylCoA reducatse, no gene assigned.
- NAD+ + Benzyl alcohol ⇌ H+ + NADH + Benzaldehyde in the cytosol. Benzyl alcohol dehydrogenase (EC 1.1.1.90), no gene assigned.
- H2O + NAD+ + Benzaldehyde → 2 H+ + NADH + Benzoate in the cytosol. Benzaldehyde dehydrogenase (EC 1.2.1.29), encoded by WP_026633212.1.
- H2O + NAD+ + 4-Hydroxybenzaldehyde → 4-Hydroxybenzoate + 2 H+ + NADH in the cytosol. VNDH 2 (EC 1.2.1.64), encoded by WP_026633212.1.

Genes: WP_026633212.1, WP_026634563.1